AGORA2 Streptococcus pneumoniae GA02270, a genome-scale metabolic model of Streptococcus pneumoniae GA02270: subsystems with one or two reactions

- 2-Hydroxymuconate <=> 4-Oxalocrotonate in the cytosol. 4-oxalocrotonate tautomerase (EC 5.3.2.6), encoded by CN58_RS08560.
Subsystem: Benzoate degradation

- H+ + NADH + L-serine + Tetrahydropteroyltri L glutamate <=> 5 Methyltetrahydropteroyltri L glutamate + Glycine + H2O + NAD+ in the cytosol. 5-methyltetrahydropteroyltri-l-glutamate synthesis, no gene assigned.
- H2O + Peptide-L-methionine + Oxidized thioredoxin <=> Peptide-L-methionine (R)-S-oxide + Reduced thioredoxin in the cytosol. Peptide-methionine thioredoxin-disulfide S-oxidoreductase, encoded by CN58_RS10030 or CN58_RS06845.
Subsystem: Others

- acyl carrier protein + Acetyl-CoA <=> Acetyl-ACP + CoA in the cytosol. Acetyl Coenzyme A Acp Transacylase (EC 2.3.1.38), encoded by CN58_RS05795 and (CN58_RS05820 or CN58_RS14955).
- acyl carrier protein + Malonyl-CoA <=> CoA + Malonyl-[acyl-carrier protein] in the cytosol. Malonyl Coenzyme A-Acp Transacylase (EC 2.3.1.85), encoded by CN58_RS05810.
Subsystem: Fatty acid oxidation

- L-ascorbate-6-phosphate + H2O => 3-keto-L-gulonate-6-phosphate + H+ in the cytosol. L-ascorbate 6-phosphate lactonase (EC 3.1.1.-), encoded by CN58_RS13395.
Subsystem: Ascorbate and aldarate metabolism

- Holocarboxylase (biotin covalent bound to Lys residue of apoC) + ATP + Bicarbonate => ADP + Carboxybiotin-carboxyl-carrier protein + H+ + phosphate in the cytosol. biotin-carboxyl-carrier-protein:carbon-dioxide ligase (ADP-forming), encoded by unknown gene and CN58_RS05825 and CN58_RS12555 and CN58_RS05835.
Subsystem: Biotin metabolism

- Dolichyl phosphate D-mannose, human liver homolog + 10 H2O <=> dolichyl phosphate(2-) + 10 H+ + 10 D-Mannose in the cytosol. Dolichyl-beta-D-mannosyl-phosphate dolichylphosphohydrolase, no gene assigned.
Subsystem: N-glycan degradation

- 2-Demethylmenaquinol 8 + Fumarate => 2-Demethylmenaquinone 8 + Succinate in the cytosol. fumarate reductase (EC 1.3.99.1), no gene assigned.
Subsystem: Citric acid cycle

- dTTP + D-Glucose 1-phosphate + H+ => dTDP-glucose(2-) + Diphosphate in the cytosol. Glucose-1-Phosphate Thymidylyltransferase (EC 2.7.7.24), encoded by CN58_RS05500.
- dTDP-glucose(2-) => dTDP-4-dehydro-6-deoxy-alpha-D-glucose(2-) + H2O in the cytosol. DTDPglucose 4, 6-Dehydratase (EC 4.2.1.46), encoded by CN58_RS05510.
Subsystem: Nucleotide sugar metabolism

- L-Glutamyl-tRNA(Glu) + H+ + NADPH => L-Glutamate 1-semialdehyde + NADP+ + tRNA (Glu) in the cytosol. glutamyl-tRNA reductase (EC 1.2.1.70), no gene assigned.
- ATP + L-glutamate + tRNA (Glu) => AMP + L-Glutamyl-tRNA(Glu) + Diphosphate in the cytosol. Glutamyl-tRNA synthetase (EC 6.1.1.17), encoded by CN58_RS13690.
Subsystem: tRNA Charging

- CO2 + H2O <=> H+ + Bicarbonate in the cytosol. Carboxylic Acid Dissociation (EC 4.2.1.1), encoded by CN58_RS03940.
- 4 Fe2+ + 4 H+ + O2 <=> 4 Fe3+ + 2 H2O in the extracellular space. Fe (II):Oxygen Oxidoreductase (EC 1.16.3.1), no gene assigned.
Subsystem: Miscellaneous

- dolichyl phosphate(2-) + GDP-alpha-D-mannose(2-) => Dolichyl phosphate D-mannose, human liver homolog + GDP in the cytosol. GDPmannose:Dolichyl-Phosphate O-Beta-D-Mannosyltransferase (EC 2.4.1.83), no gene assigned.
Subsystem: N-glycan metabolism

- H2O + Isochorismate => 2,3-Dihydro-2,3-dihydroxybenzoate + Pyruvate in the cytosol. isochorismatase (EC 3.3.2.1), encoded by CN58_RS11845.
Subsystem: Biosynthesis of siderophore group nonribosomal peptides

- 2-phosphonatoglycolate(3-) + H2O => glycolate + phosphate in the cytosol. Phosphoglycolate Phosphatase (EC 3.1.3.18), encoded by CN58_RS04300.
Subsystem: Glyoxylate and dicarboxylate metabolism

- H2O + Diphosphate => H+ + 2 phosphate in the cytosol. Inorganic Diphosphatase (EC 3.6.1.1), encoded by CN58_RS10785.
Subsystem: Oxidative phosphorylation

- ATP + Lipoate <=> lipoyl-AMP(1-) + Diphosphate in the cytosol. RE1944 (EC 2.3.1.65), encoded by CN58_RS09165.
Subsystem: Lipoate metabolism

- 2 H+ + 2 superoxide => Hydrogen peroxide + O2 in the cytosol. Superoxide Dismutase (EC 1.15.1.1), encoded by CN58_RS07320.
- Hydrogen peroxide + Reduced thioredoxin => 2 H2O + Oxidized thioredoxin in the cytosol. hydrogen peroxide reductase (thioredoxin) (EC 1.11.1.7), encoded by CN58_RS11905.
Subsystem: ROS detoxification

- dTDP-4-dehydro-6-deoxy-L-mannose(2-) + H+ + NADPH <=> dTDP-L-rhamnose + NADP+ in the cytosol. dTDP-4-dehydrorhamnose reductase, reversible (EC 1.1.1.133), encoded by CN58_RS05515.
Subsystem: Lipopolysaccharide biosynthesis

- H+ + NADPH + Oxidized thioredoxin <=> NADP+ + Reduced thioredoxin in the cytosol. Thioredoxin reductase (EC 1.8.1.9), encoded by CN58_RS10425 or CN58_RS10950.
Subsystem: Sulfur metabolism

- formaldehyde + D-xylulose 5-phosphate(2-) <=> glycerone + Glyceraldehyde 3-phosphate in the cytosol. D-Xylulose-5-phosphate:formaldehyde glycolaldehydetransferase, no gene assigned.
Subsystem: Methane metabolism

- ATP + D-glycerate => 3-Phospho-D-glycerate + ADP + H+ in the cytosol. ATP:(R)-Glycerate 3-Phosphotransferase Ec:2.7.1.31, encoded by CN58_RS09095 or CN58_RS03770 or CN58_RS06435.
Subsystem: Unassigned